Alanine and Aspartate Metabolism in Fusobacterium nucleatum subsp animalis 7 1
Subsystem of EMBL GEMs Fusobacterium nucleatum subsp animalis 7 1, a genome-scale metabolic model of Fusobacterium nucleatum subsp animalis 7 1. It holds 7 reactions and 6 genes.
The model file names no subsystems; reactions are grouped by the subsystem or pathway that their identifiers have in BiGG, VMH, KEGG or MetaCyc, so a group may be only a fragment of its pathway.

1. Alanine racemase, EC 5.1.1.1
   L-Alanine <-> D-Alanine  (cytosol)
   Genes: WP_008702123.1

2. L-alanine transaminase, EC 2.6.1.2
   2-Oxoglutarate + L-Alanine <-> L-Glutamate + Pyruvate  (cytosol)
   Genes: WP_008700618.1

3. Aspartate transaminase, EC 2.6.1.1
   2-Oxoglutarate + L-Aspartate <-> L-Glutamate + Oxaloacetate  (cytosol)
   Genes: WP_008699944.1 or WP_008700618.1

4. E L-alanine-alpha-keto acid aminotransferase, EC 2.6.1.12
   L-Alanine + Oxaloacetate <-> L-Aspartate + Pyruvate  (cytosol)
   Genes: WP_008700135.1

5. Asparagine synthetase, EC 6.3.1.1
   L-Aspartate + ATP + Ammonium -> AMP + L-Asparagine + H+ + Diphosphate  (cytosol)
   Genes: WP_005909302.1

6. L-asparaginase, EC 3.5.1.38
   L-Asparagine + H2O -> L-Aspartate + Ammonium  (cytosol)
   Genes: WP_008700320.1

7. L-asparaginase, EC 3.5.1.38
   L-Asparagine + H2O -> L-Aspartate + Ammonium  (periplasm)
   Genes: WP_008700320.1